One subsystem of Model Exported from COBRA Toolbox (emilpaulitz/PCM), a genome-scale metabolic model of an organism or community that the file does not name: 9 reactions and 8 genes.

1. ITP:D-tagatose 6-phosphate 1-phosphotransferase, EC 2.7.1.11
   ITP + D-Tagatose 6-phosphate → IDP + D-Tagatose 1,6-bisphosphate  (chloroplast)
   Genes: T459_13747

2. 1-alpha-D-galactosyl-myo-inositol:raffinose galactosyltransferase, EC 2.4.1.67
   Raffinose + alpha-D-Galactosyl-(1->3)-1D-myo-inositol → myo-Inositol + Stachyose  (chloroplast)
   Genes: unknown gene
   Note: Evidence and GPR from Uniprot or BRENDA

3. alpha-D-Glucose 1-phosphate 1,6-phosphomutase, EC 5.4.2.2
   2 H+, proton + Glucose 1-phosphate ⇌ alpha-D-Glucose 6-phosphate  (chloroplast)
   Genes: T459_09238

4. ATP:D-tagatose-6-phosphate 1-phosphotransferase, EC 2.7.1.11
   Adenosine 5-triphosphate + H+, proton + D-Tagatose 6-phosphate → Adenosine 5-diphosphate + D-Tagatose 1,6-bisphosphate  (chloroplast)
   Genes: T459_13747

5. ATP:alpha-D-galactose 1-phosphotransferase, EC 2.7.1.6
   Adenosine 5-triphosphate + H+, proton + alpha-D-Galactose ⇌ Adenosine 5-diphosphate + alpha-D-Galactose 1-phosphate  (chloroplast)
   Genes: Potri.008G102800 or Potri.010G148100
   Note: Evidence and GPR from Uniprot or BRENDA

6. UDP-glucose:alpha-D-galactose-1-phosphate uridylyltransferase, EC 2.7.7.12
   UDP-Glucose + alpha-D-Galactose 1-phosphate ⇌ UDP-alpha-D-galactose + 2 H+, proton + Glucose 1-phosphate  (chloroplast)
   Note: Evidence and GPR from Uniprot or BRENDA

7. UTP:alpha-D-galactose-1-phosphate uridylyltransferase, EC 2.7.7.10, 2.7.7.64
   Uridine triphosphate + alpha-D-Galactose 1-phosphate ⇌ Diphosphate, Pyrophosphate + UDP-alpha-D-galactose + H+, proton  (chloroplast)
   Genes: Potri.002G077400 or Potri.005G183200 or Potri.019G034400 or Potri.006G233200
   Note: Evidence and GPR from Uniprot or BRENDA

8. CTP:D-tagatose 6-phosphate 1-phosphotransferase, EC 2.7.1.11
   Cytidine triphosphate + H+, proton + D-Tagatose 6-phosphate → CDP + D-Tagatose 1,6-bisphosphate  (chloroplast)
   Genes: T459_13747

9. UTP:D-tagatose 6-phosphate 1-phosphotransferase, EC 2.7.1.11
   Uridine triphosphate + H+, proton + D-Tagatose 6-phosphate → Uridine diphosphate + D-Tagatose 1,6-bisphosphate  (chloroplast)
   Genes: T459_13747

Genes: T459_09238, T459_13747, Potri.008G102800, Potri.010G148100, Potri.002G077400, Potri.005G183200, Potri.019G034400, Potri.006G233200

Subsystem: Galactose metabolism